One subsystem of AGORA2 Salmonella enterica subsp enterica serovar Agona str 39 O 03, a genome-scale metabolic model of Salmonella enterica subsp enterica serovar Agona str 39 O 03, version 2.01: 6 reactions and 8 genes.

reaction | equation | compartment | EC | gene rule | PMID
2,3-dihydroxybenzoate adenylate synthase | 2,3-Dihydroxybenzoate + ATP + H+ → (2,3-Dihydroxybenzoyl)adenylate + Diphosphate | cytosol | 2.7.7.58 | SA39_RS01430 | -
Protein arginine iminohydrolase | L-Arginyl-Protein + H2O + H+ ⇌ Ammonium + Protein L-citrulline | cytosol | - | SA39_RS01030 | -
NADPH protein-disulfide oxidoreductase | NADP+ + Protein dithiol ⇌ H+ + NADPH + Protein disulfide | cytosol | - | SA39_RS10765 | -
Tricarballylate oxidase | Ubiquinone-8 + Tricarballylate → cis-Aconitate + Ubiquinol-8 | cytosol | - | SA39_RS07335 and SA39_RS07330 | -
triphosphoribosyl-dephospho-CoA synthase | ATP + Dephospho-CoA + H+ ⇌ Adenine + 2-(5-triphosphoribosyl)-3-dephospho-CoA | cytosol | - | WP_000706208.1 or SA39_RS03245 | -
Peptide-methionine thioredoxin-disulfide S-oxidoreductase | H2O + Peptide-L-methionine + Oxidized thioredoxin ⇌ Peptide-L-methionine (R)-S-oxide + Reduced thioredoxin | cytosol | - | SA39_RS06405 | -

Subsystem: Others